One subsystem of AGORA2 Bacteroides xylanisolvens XB1A, a genome-scale metabolic model of Bacteroides xylanisolvens XB1A, version 2.01: 17 reactions and 21 genes.

1. aconitase (half-reaction A, Citrate hydro-lyase), EC 4.2.1.3
   Citrate ⇌ cis-Aconitate + H2O  (cytosol)
   Genes: 657309.4.peg.4809
   MetaNetX MNXR443

2. aconitase (half-reaction B, Isocitrate hydro-lyase), EC 4.2.1.3
   cis-Aconitate + H2O ⇌ Isocitrate  (cytosol)
   Genes: 657309.4.peg.4809
   MetaNetX MNXR30609

3. Isocitrate Dehydrogenase (NADP), EC 1.1.1.42
   Isocitrate + NADP+ → 2-Oxoglutarate + CO2 + NADPH  (cytosol)
   Genes: 657309.4.4810_7.peg

4. 2-oxoglutarate synthase (rev), EC 1.2.7.3
   CO2 + Reduced ferredoxin + Succinyl-CoA ⇌ 2-Oxoglutarate + CoA + Oxidized ferredoxin + H+  (cytosol)
   Genes: 657309.4.309_17.peg or 657309.4.310_15.peg or 657309.4.312_14.peg or 657309.4.800_14.peg or 657309.4.801_15.peg
   MetaNetX MNXR84838

5. Oxaloacetate synthase, reversible, EC 2.3.3.1, 2.3.3.3, 4.1.3.7
   Citrate + CoA + H+ ⇌ Acetyl-CoA + H2O + Oxaloacetate  (cytosol)
   Genes: 657309.4.4811.peg
   MetaNetX MNXR1298

6. Malate Dehydrogenase, EC 1.1.1.299, 1.1.1.37
   L-malate + NAD+ ⇌ H+ + NADH + Oxaloacetate  (cytosol)
   Genes: 657309.4.1821_38.peg or 657309.4.495_38.peg
   Rhea 21435; KEGG R00342; MetaNetX MNXR101439

7. phosphoenolpyruvate carboxykinase, EC 4.1.1.49
   ATP + Oxaloacetate ⇌ ADP + CO2 + Phosphoenolpyruvate  (cytosol)
   Genes: 657309.4.peg.713
   MetaNetX MNXR4383

8. pyruvate carboxylase, EC 6.4.1.1
   ATP + Bicarbonate + Pyruvate → ADP + H+ + Oxaloacetate + phosphate  (cytosol)
   Genes: 657309.4.peg.954
   MetaNetX MNXR4112

9. succinate dehyrdogenase, EC 1.3.99.1
   FADH2 + Ubiquinone-8 ⇌ FAD + Ubiquinol-8  (cytosol)
   Genes: 657309.4.peg.929 and 657309.4.peg.930
   MetaNetX MNXR84240

10. fumarate reductase, EC 1.3.99.1
   Fumarate + Menaquinol 8 → Menaquinone 8 + Succinate  (cytosol)
   Genes: 657309.4.928_25_32.peg or 657309.4.929_22.peg or 657309.4.930_23.peg
   MetaNetX MNXR26704

11. succinate dehydrogenase (irreversible) (menaquinone8)
   Menaquinone 8 + Succinate → Fumarate + Menaquinol 8  (cytosol)
   Genes: 657309.4.928_25_32.peg

12. fumarate reductase, EC 1.3.99.1
   2-Demethylmenaquinol 8 + Fumarate → 2-Demethylmenaquinone 8 + Succinate  (cytosol)
   Genes: 657309.4.928_25_32.peg or 657309.4.929_22.peg or 657309.4.930_23.peg
   MetaNetX MNXR69006

13. succinate dehydrogenase, EC 1.3.5.2
   FAD + Succinate ⇌ FADH2 + Fumarate  (cytosol)
   MetaNetX MNXR82874

14. fumarate reductase, EC 1.3.99.1
   Fumarate + Ubiquinol-8 → Ubiquinone-8 + Succinate  (cytosol)

15. succinate dehydrogenase (irreversible), EC 1.3.5.2
   Ubiquinone-8 + Succinate → Fumarate + Ubiquinol-8  (cytosol)
   Genes: 657309.4.928_25_32.peg
   MetaNetX MNXR69008

16. Fumarase, EC 4.2.1.2
   Fumarate + H2O ⇌ L-malate  (cytosol)
   Genes: 657309.4.4631_34.peg or 657309.4.673_36.peg
   Rhea 12463; KEGG R01082; MetaNetX MNXR99705

17. succinyl-CoA synthetase (ADP-forming), EC 6.2.1.5
   ATP + CoA + Succinate ⇌ ADP + phosphate + Succinyl-CoA  (cytosol)
   Genes: 657309.4.4175_21.peg or 657309.4.4176_20.peg
   MetaNetX MNXR4958

Subsystem: Citric acid cycle